One subsystem of L_lactis_NZ9000 (DriesClose/Validation-PaRMMoSaHN), a genome-scale metabolic model of an organism or community that the file does not name: 14 reactions and 1 gene.

- ATP + 1,2-Diacyl-sn-glycerol <=> ADP + 1,2-diacyl-sn-glycerol 3-phosphate in the cytosol. ATP:1,2-diacylglycerol 3-phosphotransferase (EC 2.7.1.107), encoded by KDHFCO_02315.
- ATP + 1,2-Diacyl-sn-glycerol didodecanoyl => ADP + 1,2-didodecanoyl-sn-glycerol 3-phosphate in the cytosol. diacylglycerol kinase (n-C12:0) (EC 2.7.1.107), encoded by KDHFCO_02315.
- ATP + 1,2-Diacyl-sn-glycerol ditetradecanoyl => ADP + 1,2-ditetradecanoyl-sn-glycerol 3-phosphate in the cytosol. diacylglycerol kinase (n-C14:0) (EC 2.7.1.107), encoded by KDHFCO_02315.
- ATP + 1,2-Diacyl-sn-glycerol ditetradec-7-enoyl => ADP + 1,2-ditetradec-7-enoyl-sn-glycerol 3-phosphate in the cytosol. diacylglycerol kinase (n-C14:1) (EC 2.7.1.107), encoded by KDHFCO_02315.
- ATP + 1,2-Diacyl-sn-glycerol dihexadecanoyl => ADP + 1,2-dihexadecanoyl-sn-glycerol 3-phosphate in the cytosol. diacylglycerol kinase (n-C16:0) (EC 2.7.1.107), encoded by KDHFCO_02315.
- ATP + 1,2-Diacyl-sn-glycerol dihexadec-9-enoyl => ADP + 1,2-dihexadec-9-enoyl-sn-glycerol 3-phosphate in the cytosol. diacylglycerol kinase (n-C16:1) (EC 2.7.1.107), encoded by KDHFCO_02315.
- ATP + 1,2-Diacyl-sn-glycerol dioctadecanoyl => ADP + 1,2-dioctadecanoyl-sn-glycerol 3-phosphate in the cytosol. diacylglycerol kinase (n-C18:0) (EC 2.7.1.107), encoded by KDHFCO_02315.
- ATP + 1,2-Diacyl-sn-glycerol dioctadec-11-enoyl => ADP + 1,2-dioctadec-11-enoyl-sn-glycerol 3-phosphate in the cytosol. diacylglycerol kinase (n-C18:1) (EC 2.7.1.107), encoded by KDHFCO_02315.
- ATP + 1,2-Diisoheptadecanoyl-sn-glycerol => ADP + 1,2-diisoheptadecanoyl-sn-glycerol 3-phosphate in the cytosol. isoheptadecanoyl-Diacylglycerol kinase (EC 2.7.1.107), encoded by KDHFCO_02315.
- ATP + 1,2-Dianteisoheptadecanoyl-sn-glycerol => ADP + 1,2-dianteisoheptadecanoyl-sn-glycerol 3-phosphate in the cytosol. anteisoheptadecanoyl-Diacylglycerol kinase (EC 2.7.1.107), encoded by KDHFCO_02315.
- ATP + 1,2-Diisotetradecanoyl-sn-glycerol => ADP + 1,2-diisotetradecanoyl-sn-glycerol 3-phosphate in the cytosol. isotetradecanoyl-Diacylglycerol kinase (EC 2.7.1.107), encoded by KDHFCO_02315.
- ATP + 1,2-Diisopentadecanoyl-sn-glycerol => ADP + 1,2-diisopentadecanoyl-sn-glycerol 3-phosphate in the cytosol. isopentadecanoyl-Diacylglycerol kinase (EC 2.7.1.107), encoded by KDHFCO_02315.
- ATP + 1,2-Dianteisopentadecanoyl-sn-glycerol => ADP + 1,2-dianteisopentadecanoyl-sn-glycerol 3-phosphate in the cytosol. anteisopentadecanoyl-Diacylglycerol kinase (EC 2.7.1.107), encoded by KDHFCO_02315.
- ATP + 1,2-Diisohexadecanoyl-sn-glycerol => ADP + 1,2-diisohexadecanoyl-sn-glycerol 3-phosphate in the cytosol. isohexadecanoyl-Diacylglycerol kinase (EC 2.7.1.107), encoded by KDHFCO_02315.

Subsystem: phosphatidate metabolism, as a signaling molecule